Path2Models BMID000000140818: Primary bile acid biosynthesis
Organism: Bacillus cereus (strain Q1)
2 reactions and 3 genes.
The model assigns no subsystems; reactions are grouped by the KEGG pathway of their KEGG reaction, so a group may be only a fragment of its pathway. Arrows are two-way because the pipeline did not curate directions.

1. Glycocholate amidohydrolase (MNXR5927_i), EC 3.5.1.24
   glycocholate + H2O <-> glycine + cholate  (intracellular)
   Genes: BCQ_3553 or MetaCyc_GJ7M_2343_MONOMER or MetaCyc_GJ7M_3540_MONOMER
   KEGG R05835

2. Taurocholate amidohydrolase (MNXR35763_i), EC 3.5.1.24
   H2O + Taurocholate <-> taurine + cholate  (intracellular)
   Genes: BCQ_3553
   KEGG R02797